Methionine Metabolism in an organism or community that the file does not name
Subsystem of SRR9220554.asm1 (Gibbons-Lab/2021_microbiome_course_data), a genome-scale metabolic model of an organism or community that the file does not name. It holds 27 reactions and 15 genes.
The model file names no subsystems; reactions are grouped by the subsystem or pathway that their identifiers have in BiGG, VMH, KEGG or MetaCyc, so a group may be only a fragment of its pathway.

1. Acireductone dioxygenase, EC 1.13.11.54
   1,2-Dihydroxy-5-(methylthio)pent-1-en-3-one + O2 => 4-Methylthio-2-oxobutanoate + Formate + H+  (cytosol)

2. Methionine transaminase, EC 2.6.1.5, 2.6.1.57
   4-Methylthio-2-oxobutanoate + L-Glutamate <=> 2-Oxoglutarate + H+ + L-Methionine  (cytosol)
   Genes: k141_23_417

3. Methionine adenosyltransferase, EC 2.5.1.6
   ATP + H2O + L-Methionine => S-Adenosyl-L-methionine + Phosphate + Diphosphate  (cytosol)
   Genes: k141_23_93

4. Cytosine 5 methyltransferase, EC 2.1.1.37
   S-Adenosyl-L-methionine + Cytosine <=> 5-Methylcytosine + S-Adenosyl-L-homocysteine + H+  (cytosol)

5. S-adenosylhomocysteine nucleosidase, EC 3.2.2.9
   S-Adenosyl-L-homocysteine + H2O => Adenine + S-Ribosyl-L-homocysteine  (cytosol)
   Genes: k141_23_388

6. S-ribosylhomocysteine cleavage enzyme, EC 4.4.1.21
   S-Ribosyl-L-homocysteine => 4,5-dihydroxy-2,3-pentanedione + L-Homocysteine  (cytosol)
   Genes: k141_23_155

7. Cystathionine beta synthase, EC 4.2.1.22
   L-Homocysteine + L-Serine => L-Cystathionine + H2O  (cytosol)
   Genes: k141_23_159

8. Cystathionine g lyase, EC 4.4.1.1
   L-Cystathionine + H2O => 2-Oxobutanoate + L-Cysteine + Ammonium  (cytosol)
   Genes: k141_23_158 or k141_23_216

9. Metb1 (rev), EC 2.5.1.48
   O Acetyl L homoserine + L-Cysteine <=> Acetate + L-Cystathionine + H+  (cytosol)
   Genes: k141_23_137 or k141_23_158

10. HCYSS2
   Acetate + H+ + L-Homocysteine + Sulfite + Oxidized thioredoxin => O Acetyl L homoserine + Reduced thioredoxin + Thiosulfate  (cytosol)
   Genes: k141_23_24

11. O acetylhomoserine  thiol  lyase, EC 2.5.1.49
   O Acetyl L homoserine + Methanethiol => Acetate + H+ + L-Methionine  (cytosol)
   Genes: k141_23_24 or (k141_23_159 and k141_23_216)

12. Methionine g lyase, EC 4.4.1.11
   H2O + L-Methionine => 2-Oxobutanoate + Methanethiol + Ammonium  (cytosol)
   Genes: k141_23_158 or k141_23_24

13. MS_1
   L-Homocysteine + 5 Methyltetrahydropteroyltri L glutamate C25H36N8O12 <=> Tetrahydropteroyltri L glutamate C24H34N8O12 + L-Methionine  (cytosol)
   Genes: k141_22_148

14. O acetylhomoserine  thiol  lyase, EC 2.5.1.49
   O Acetyl L homoserine + Hydrogen sulfide => Acetate + H+ + L-Homocysteine  (cytosol)
   Genes: k141_23_158 or k141_23_216 or k141_23_24

15. Homocysteine S-methyltransferase, EC 2.1.1.10
   S-Adenosyl-L-methionine + L-Homocysteine => S-Adenosyl-L-homocysteine + H+ + L-Methionine  (cytosol)
   Genes: k141_22_356

16. Homocysteine Methyltransferase, EC 2.1.1.10
   L-Homocysteine + S-Methyl-L-methionine => H+ + 2 L-Methionine  (cytosol)

17. Methionine synthase, EC 2.1.1.13
   5-Methyltetrahydrofolate + L-Homocysteine => H+ + L-Methionine + 5,6,7,8-Tetrahydrofolate  (cytosol)
   Genes: k141_14_53

18. 5 methyltetrahydropteroyltriglutamate homocysteine S methyltransferase, EC 2.1.1.14
   L-Homocysteine + 5 Methyltetrahydropteroyltri L glutamate C25H36N8O12 => Tetrahydropteroyltri L glutamate C24H34N8O12 + L-Methionine  (cytosol)
   Genes: k141_14_53

19. O succinylhomoserine lyase  H2S, EC 2.5.1.-, 2.5.1.48
   Hydrogen sulfide + O-Succinyl-L-homoserine <=> L-Homocysteine + Succinate + H+  (cytosol)
   Genes: k141_23_158 or k141_23_216

20. O-succinylhomoserine lyase (H2S), EC 2.5.1.-, 2.5.1.48
   Hydrogen sulfide + O-Succinyl-L-homoserine <=> H+ + L-Homocysteine + Succinate  (cytosol)
   Genes: k141_23_158 or k141_23_24

21. L-methionine-S-oxide reductase, EC 1.8.4.13, 1.8.4.14
   L-Methionine Sulfoxide + Reduced thioredoxin => H2O + L-Methionine + Oxidized thioredoxin  (cytosol)

22. L-methionine-R-sulfoxide reductase, EC 1.8.4.14
   L-methionine-R-sulfoxide + Reduced thioredoxin => H2O + L-Methionine + Oxidized thioredoxin  (cytosol)

23. Cystathionine b-lyase, EC 4.4.1.8
   L-Cystathionine + H2O => L-Homocysteine + Ammonium + Pyruvate  (cytosol)
   Genes: k141_14_197 or k141_17_54 or k141_23_137 or k141_23_158

24. O-succinylhomoserine lyase (L-cysteine), EC 2.5.1.48
   L-Cysteine + O-Succinyl-L-homoserine => L-Cystathionine + H+ + Succinate  (cytosol)
   Genes: k141_23_137 or k141_23_158 or k141_23_216 or k141_23_24

25. Homoserine O trans acetylase, EC 2.3.1.31
   Acetyl-CoA + L-Homoserine => O Acetyl L homoserine + CoA  (cytosol)
   Genes: k141_11_120 or k141_23_24

26. Homoserine O-succinyltransferase, EC 2.3.1.46
   L-Homoserine + Succinyl-CoA => CoA + O-Succinyl-L-homoserine  (cytosol)
   Genes: k141_11_120

27. O succinylhomoserine lyase  elimination   reversible, EC 2.5.1.48, 4.2.99.9
   H2O + O-Succinyl-L-homoserine => 2-Oxobutanoate + H+ + Ammonium + Succinate  (cytosol)
   Genes: k141_23_158 or k141_23_216